One subsystem of AGORA2 Enterococcus faecalis B16457, a genome-scale metabolic model of Enterococcus faecalis B16457, version 2.01: 5 reactions and 7 genes.

- L-arabinitol + NADP+ ⇌ L-arabinose + H+ + NADPH in the cytosol. L-arabinitol:NADP oxidoreductase (EC 1.1.1.21), encoded by Q95_RS15540 or Q95_RS13040.
- D-Mannonate → 2-Dehydro-3-deoxy-D-gluconate + H2O in the cytosol. D-mannonate hydrolyase (EC 4.2.1.8), encoded by Q95_RS04215.
- 2-Dehydro-3-deoxy-D-gluconate + ATP → 2-Dehydro-3-deoxy-D-gluconate 6-phosphate + ADP + H+ in the cytosol. 2-dehydro-3-deoxygluconokinase (EC 2.7.1.178, 2.7.1.45), encoded by Q95_RS16235.
- L-Ribulose 5-phosphate ⇌ L-Xylulose 5-phosphate in the cytosol. L-ribulose-5-phosphate 3-epimerase (EC 5.1.3.22, 5.-.-.-), encoded by 1151187.3.137_38.peg or 1151187.3.1581_38.peg.
- L-Ribulose 5-phosphate ⇌ D-xylulose 5-phosphate(2-) in the cytosol. L-ribulose-phosphate 4-epimerase (EC 5.1.3.4), encoded by Q95_RS13065.

Subsystem: Pentose and glucuronate interconversions